One subsystem of AGORA2 Escherichia coli MS 146 1, a genome-scale metabolic model of Escherichia coli MS 146 1, version 2.01: 15 reactions and 22 genes.

1. Erythrose 4-phosphate dehydrogenase, EC 1.2.1.72
   D-Erythrose 4-phosphate + H2O + NAD+ <=> 4-Phospho-D-erythronate + 2 H+ + NADH  (cytosol)
   Genes: 749540.3.3487.peg
   MetaNetX MNXR1822

2. Erythronate 4-phosphate (4per) dehydrogenase, EC 1.1.1.290
   4-Phospho-D-erythronate + NAD+ <=> H+ + NADH + 2-Oxo-3-hydroxy-4-phosphobutanoate  (cytosol)
   Genes: 749540.3.3817_4.peg or 749540.3.3919_3.peg or 749540.3.4525_4.peg or 749540.3.712_4.peg
   MetaNetX MNXR4160

3. O-Phospho-4-hydroxy-L-threonine:2-oxoglutarate aminotransferase, EC 2.6.1.52
   L-glutamate + 2-Oxo-3-hydroxy-4-phosphobutanoate <=> 2-Oxoglutarate + O-Phospho-4-hydroxy-L-threonine  (cytosol)
   Genes: 749540.3.96.peg
   MetaNetX MNXR32039

4. 4-Hydroxy-L-threonine synthase, EC 4.2.3.1
   H2O + O-Phospho-4-hydroxy-L-threonine => 4-Hydroxy-L-threonine + phosphate  (cytosol)
   Genes: WP_000781076.1 or HMPREF9543_RS06715
   MetaNetX MNXR239

5. NAD-dependent threonine 4-phosphate dehydrogenase, EC 1.1.1.262
   NAD+ + O-Phospho-4-hydroxy-L-threonine <=> 2-Amino-3-oxo-4-phosphonooxybutyrate + H+ + NADH  (cytosol)
   Genes: 749540.3.4655_6.peg
   MetaNetX MNXR85368

6. 4-hydroxythreonine-4-phosphate dehydrogenase, EC 1.1.1.262
   2-Amino-3-oxo-4-phosphonooxybutyrate + H+ => 3-Amino-2-oxopropyl phosphate + CO2  (cytosol)
   Genes: HMPREF9543_RS00840 or WP_000241277.1
   MetaNetX MNXR85587

7. pyridoxine 5-phosphate synthase, EC 2.6.99.2
   3-Amino-2-oxopropyl phosphate + 1-deoxy-D-xylulose 5-phosphate => 2 H2O + H+ + Pyridoxine 5-phosphate + phosphate  (cytosol)
   Genes: 749540.3.4605.peg
   MetaNetX MNXR8716

8. Pyridoxine 5-Phosphate Oxidase, EC 1.4.3.5
   O2 + Pyridoxine 5-phosphate => Hydrogen peroxide + Pyridoxal 5-phosphate  (cytosol)
   Genes: 749540.3.4279.peg
   MetaNetX MNXR4138

9. Pyridoxal 5-Phosphate Phosphatase, EC 3.1.3.74
   H2O + Pyridoxal 5-phosphate => phosphate + Pyridoxal  (cytosol)
   Genes: 749540.3.2676_16.peg
   Rhea 20536; KEGG R00173; MetaNetX MNXR103368

10. Pyridoxal Kinase, EC 2.7.1.35
   ATP + Pyridoxal => ADP + H+ + Pyridoxal 5-phosphate  (cytosol)
   Genes: 749540.3.4277_11.peg or 749540.3.4375_11.peg
   Rhea 10227; KEGG R00174; MetaNetX MNXR103361

11. pyridoxine 5-phosphate oxidase (anaerboic, EC 1.4.3.5
   NAD+ + Pyridoxine 5-phosphate => H+ + NADH + Pyridoxal 5-phosphate  (cytosol)

12. 4-(phosphonooxy)threonine:NAD oxidoreductase
   NAD+ + O-Phospho-4-hydroxy-L-threonine <=> 3-Amino-2-oxopropyl phosphate + CO2 + NADH  (cytosol)
   Genes: HMPREF9543_RS00840 or WP_000241277.1

13. Pyridoxamine Kinase, EC 2.7.1.35
   ATP + Pyridoxamine => ADP + H+ + Pyridoxamine 5-phosphate  (cytosol)
   Genes: (HMPREF9543_RS03145 or WP_000789751.1 or HMPREF9543_RS02060) or (HMPREF9543_RS06720 or WP_000241668.1)
   Rhea 25107; KEGG R02493; MetaNetX MNXR103357

14. Pyridoxamine 5-Phosphate Oxidase, EC 1.4.3.5
   H2O + O2 + Pyridoxamine 5-phosphate => Hydrogen peroxide + Ammonium + Pyridoxal 5-phosphate  (cytosol)
   Genes: HMPREF9543_RS03135
   MetaNetX MNXR84084

15. Pyridoxine Kinase, EC 2.7.1.35
   ATP + Pyridoxine => ADP + H+ + Pyridoxine 5-phosphate  (cytosol)
   Genes: (HMPREF9543_RS02060 or WP_000789751.1 or HMPREF9543_RS03145) or (WP_000241668.1 or HMPREF9543_RS06720)
   Rhea 25111; KEGG R01909; MetaNetX MNXR103362

Genes: WP_000781076.1, HMPREF9543_RS06715, HMPREF9543_RS00840, WP_000241277.1, 749540.3.3487.peg, 749540.3.96.peg, 749540.3.4279.peg, 749540.3.4605.peg, 749540.3.3817_4.peg, 749540.3.3919_3.peg, 749540.3.4525_4.peg, 749540.3.712_4.peg, 749540.3.4655_6.peg, HMPREF9543_RS03135, HMPREF9543_RS03145, WP_000789751.1, HMPREF9543_RS02060, HMPREF9543_RS06720, WP_000241668.1, 749540.3.4277_11.peg, 749540.3.4375_11.peg, 749540.3.2676_16.peg

Subsystem: Vitamin B6 metabolism